Murein Biosynthesis in an organism or community that the file does not name
Subsystem of AA2 (Toepfer-Lab/C7-maize-syncom), a genome-scale metabolic model of an organism or community that the file does not name. It holds 15 reactions and 14 genes.
The model file names no subsystems; reactions are grouped by the subsystem or pathway that their identifiers have in BiGG, VMH, KEGG or MetaCyc, so a group may be only a fragment of its pathway.

- 2 Undecaprenyl-diphospho-N-acetylmuramoyl-(N-acetylglucosamine)-L-ala-D-glu-meso-2,6-diaminopimeloyl-D-ala-D-ala [cytosol] => 2 H+ [cytosol] + Two linked disacharide pentapeptide murein units (uncrosslinked, middle of chain) [periplasm] + 2 Undecaprenyl diphosphate [cytosol]. Murein polymerizing transglycosylase, encoded by WP_007873233.1 or WP_064320527.1 or WP_079211395.1 or WP_079212082.1 or WP_079213303.1 or (WP_007873233.1 and WP_007875797.1) or (WP_007873233.1 and WP_079213303.1) or (WP_007873233.1 and WP_171380024.1) or (WP_007873233.1 and WP_007875797.1 and WP_079211395.1) or (WP_007873233.1 and WP_007875797.1 and WP_079213303.1) or (WP_007873233.1 and WP_007875797.1 and WP_171380024.1).
- Two linked disacharide pentapeptide murein units (uncrosslinked, middle of chain) => D-Alanine + Two disacharide linked murein units, pentapeptide crosslinked tetrapeptide (A2pm->D-ala) (middle of chain) in the periplasm. Murein crosslinking transpeptidase 1A:(A2pm->D-ala) (periplasm), encoded by WP_079211395.1.
- H2O + Two disacharide linked murein units, pentapeptide crosslinked tetrapeptide (A2pm->D-ala) (middle of chain) => D-Alanine + Two disacharide linked murein units, tetrapeptide corsslinked tetrapeptide (A2pm->D-ala) (middle of chain) in the periplasm. Murein D,D-carboxypeptidase (murein5px4p) (periplasm) (EC 3.4.16.4), encoded by WP_007875235.1 or WP_079211833.1 or WP_079211920.1 or WP_079213617.1.
- H2O + Two disacharide linked murein units, pentapeptide crosslinked tetrapeptide (A2pm->D-ala) (middle of chain) => D-Alanyl-D-alanine + Two disacharide linked murein units, tripeptide crosslinked tetrapeptide (A2pm->D-ala) (middle of chain) in the periplasm. Murein L,D-carboxypeptidase (murein5px4p) (periplasm) (EC 3.4.17.13), encoded by WP_007874451.1 or WP_079211528.1 or WP_079213492.1.
- Two linked disacharide pentapeptide murein units (uncrosslinked, middle of chain) => D-Alanyl-D-alanine + Two disacharide linked murein units, pentapeptide corsslinked tripeptide (A2pm->A2pm) (middle of chain) in the periplasm. Murein crosslinking transpeptidase 1B:(A2pm->A2pm) (periplasm), encoded by WP_007874451.1 or WP_079211395.1 or WP_079211528.1.
- H2O + Two disacharide linked murein units, pentapeptide corsslinked tripeptide (A2pm->A2pm) (middle of chain) => D-Alanyl-D-alanine + Two disacharide linked murein units, tripeptide crosslinked tripeptide (A2pm->A2pm) (middle of chain) in the periplasm. Murein L,D-carboxypeptidase (murein5px3p) (periplasm) (EC 3.4.17.13), encoded by WP_007874451.1 or WP_079211528.1 or WP_079213492.1.
- H2O + Two linked disacharide pentapeptide murein units (uncrosslinked, middle of chain) => D-Alanine + Two linked disacharide pentapeptide and tetrapeptide murein units (uncrosslinked, middle of chain) in the periplasm. Murein D,D-carboxypeptidase (murein5p5p) (periplasm) (EC 3.4.16.4), encoded by WP_007875235.1 or WP_079211833.1 or WP_079211920.1 or WP_079213617.1.
- H2O + Two linked disacharide pentapeptide and tetrapeptide murein units (uncrosslinked, middle of chain) => D-Alanine + Two linked disacharide tetrapeptide murein units (uncrosslinked, middle of chain) in the periplasm. Murein D,D-carboxypeptidase (murein5p4p) (periplasm) (EC 3.4.16.4), encoded by WP_007875235.1 or WP_079211833.1 or WP_079211920.1 or WP_079213617.1.
- H2O + Two linked disacharide tetrapeptide murein units (uncrosslinked, middle of chain) => D-Alanine + Two linked disacharide tetrapeptide and tripeptide murein units (uncrosslinked, middle of chain) in the periplasm. Murein L,D-carboxypeptidase (murein4p4p) (periplasm) (EC 3.4.17.13), encoded by WP_007874451.1 or WP_079211528.1 or WP_079213492.1.
- H2O + Two linked disacharide tetrapeptide and tripeptide murein units (uncrosslinked, middle of chain) => D-Alanine + Two linked disacharide tripeptide murein units (uncrosslinked, middle of chain) in the periplasm. Murein L,D-carboxypeptidase (murein4p3p) (periplasm) (EC 3.4.17.13), encoded by WP_007874451.1 or WP_079211528.1 or WP_079213492.1.
- H2O + Two linked disacharide pentapeptide murein units (uncrosslinked, middle of chain) => D-Alanyl-D-alanine + Two linked disacharide pentapeptide and tripeptide murein units (uncrosslinked, middle of chain) in the periplasm. Murein L,D-carboxypeptidase (murein5p5p) (periplasm) (EC 3.4.17.13), encoded by WP_007874451.1 or WP_079211528.1 or WP_079213492.1.
- H2O + Two linked disacharide pentapeptide and tripeptide murein units (uncrosslinked, middle of chain) => D-Alanine + Two linked disacharide tetrapeptide and tripeptide murein units (uncrosslinked, middle of chain) in the periplasm. Murein D,D-carboxypeptidase (murein5p3p) (periplasm) (EC 3.4.16.4), encoded by WP_007875235.1 or WP_079211833.1 or WP_079211920.1 or WP_079213617.1.
- Two linked disacharide pentapeptide murein units (uncrosslinked, middle of chain) [periplasm] + Undecaprenyl-diphospho-N-acetylmuramoyl-(N-acetylglucosamine)-L-ala-D-glu-meso-2,6-diaminopimeloyl-D-ala-D-ala [cytosol] => H+ [cytosol] + Three linked disacharide pentapeptide murein units (uncrosslinked, middle of chain) [periplasm] + Undecaprenyl diphosphate [cytosol]. Murein polymerizing transglycosylase 2 (three linked units), encoded by WP_007873233.1 or WP_079213303.1 or (WP_007873233.1 and WP_007875797.1) or (WP_007873233.1 and WP_079213303.1) or (WP_007873233.1 and WP_171380024.1) or (WP_007873233.1 and WP_007875797.1 and WP_079211395.1) or (WP_007873233.1 and WP_007875797.1 and WP_079213303.1) or (WP_007873233.1 and WP_007875797.1 and WP_171380024.1).
- Three linked disacharide pentapeptide murein units (uncrosslinked, middle of chain) => 2 D-Alanine + Three disacharide linked murein units (pentapeptide crosslinked tetrapeptide (A2pm->D-ala) tetrapeptide corsslinked tetrapeptide (A2pm->D-ala)) (middle of chain) in the periplasm. Murein crosslinking transpeptidase 1A:(A2pm->D-ala) (periplasm), encoded by WP_079211395.1.
- H2O + Three disacharide linked murein units (pentapeptide crosslinked tetrapeptide (A2pm->D-ala) tetrapeptide corsslinked tetrapeptide (A2pm->D-ala)) (middle of chain) => D-Alanine + Three disacharide linked murein units (tetrapeptide crosslinked tetrapeptide (A2pm->D-ala) & tetrapeptide corsslinked tetrapeptide (A2pm->D-ala)) (middle of chain) in the periplasm. Murein D,D-carboxypeptidase (murein5px4px4p) (periplasm) (EC 3.4.16.4), encoded by WP_007875235.1 or WP_079211833.1 or WP_079211920.1 or WP_079213617.1.

Genes: WP_079211395.1, WP_007874451.1, WP_079211528.1, WP_007875235.1, WP_079211833.1, WP_079211920.1, WP_079213617.1, WP_079213492.1, WP_007873233.1, WP_064320527.1, WP_079212082.1, WP_079213303.1, WP_007875797.1, WP_171380024.1